ModelinRefCondition_hpyr (SystemsBioinformatics/cbmpy): tRNA charging
Organism: an organism or community that the file does not name
19 reactions.
The model file names no subsystems; reactions are grouped by the subsystem or pathway that their identifiers have in BiGG, VMH, KEGG or MetaCyc, so a group may be only a fragment of its pathway.

1. Seryl-tRNA synthetase, EC 6.1.1.11
   ATP + L-Serine + tRNA(Ser) → Diphosphate + AMP + L-Seryl-tRNA(Ser)  (cytosol)

2. Threonyl-tRNA synthetase, EC 6.1.1.3
   ATP + L-Threonine + tRNA(Thr) → Diphosphate + AMP + L-Threonyl-tRNA(Thr)  (cytosol)

3. Prolyl-tRNA synthetase, EC 6.1.1.15
   ATP + L-Proline + tRNA(Pro) → Diphosphate + AMP + L-Prolyl-tRNA(Pro)  (cytosol)

4. Tryptophanyl-tRNA synthetase, EC 6.1.1.2
   ATP + L-Tryptophan + tRNA(Trp) → Diphosphate + AMP + L-Tryptophanyl-tRNA(Trp)  (cytosol)

5. Aspartyl-tRNA synthetase, EC 6.1.1.12, 6.1.1.23
   ATP + L-Aspartate + tRNA(Asp) → Diphosphate + AMP + L-Aspartyl-tRNA(Asp)  (cytosol)

6. Alanyl-tRNA synthetase, EC 6.1.1.7
   ATP + L-Alanine + tRNA(Ala) → Diphosphate + AMP + L-Alanyl-tRNA(Ala)  (cytosol)

7. Asparaginyl-tRNA synthetase, EC 6.1.1.22
   ATP + L-Asparagine + tRNA(Asn) → Diphosphate + AMP + L-Asparaginyl-tRNA(Asn)  (cytosol)

8. Arginyl-tRNA synthetase, EC 6.1.1.19
   ATP + L-Arginine + tRNA(Arg) → Diphosphate + AMP + L-Arginyl-tRNA(Arg)  (cytosol)

9. Lysyl-tRNA synthetase, EC 6.1.1.6
   ATP + L-Lysine + tRNA(Lys) → Diphosphate + AMP + L-Lysine-tRNA (Lys)  (cytosol)

10. Isoleucyl-tRNA synthetase, EC 6.1.1.5
   ATP + L-Isoleucine + tRNA(Ile) → Diphosphate + AMP + L-Isoleucyl-tRNA(Ile)  (cytosol)

11. Leucyl-tRNA synthetase, EC 6.1.1.4
   ATP + L-Leucine + tRNA(Leu) → Diphosphate + AMP + L-Leucyl-tRNA(Leu)  (cytosol)

12. Glycyl-tRNA synthetase, EC 6.1.1.14
   ATP + Glycine + tRNA(Gly) → Diphosphate + AMP + Glycyl-tRNA(Gly)  (cytosol)

13. Histidyl-tRNA synthetase, EC 6.1.1.21
   ATP + L-Histidine + tRNA(His) → Diphosphate + AMP + L-Histidyl-tRNA(His)  (cytosol)

14. Cysteinyl-tRNA synthetase, EC 6.1.1.15, 6.1.1.16
   ATP + L-Cysteine + tRNA(Cys) → Diphosphate + AMP + L-Cysteinyl-tRNA(Cys)  (cytosol)

15. Methionyl-tRNA synthetase, EC 6.1.1.10
   ATP + L-Methionine + tRNA(Met) → Diphosphate + AMP + L-Methionyl-tRNA (Met)  (cytosol)

16. Methionyl-tRNA formyltransferase, EC 2.1.2.9
   10-Formyltetrahydrofolate + L-Methionyl-tRNA (Met) → H+ + 5,6,7,8-Tetrahydrofolate + N-Formylmethionyl-tRNA  (cytosol)

17. tyrosyl-tRNA synthetase, EC 6.1.1.1
   ATP + L-Tyrosine + tRNA(Tyr) → Diphosphate + AMP + L-Tyrosyl-tRNA(Tyr)  (cytosol)

18. Valyl-tRNA synthetase, EC 6.1.1.9
   ATP + L-Valine + tRNA(Val) → Diphosphate + AMP + L-Valyl-tRNA(Val)  (cytosol)

19. Phenylalanyl-tRNA synthetase, EC 6.1.1.20
   ATP + L-Phenylalanine + tRNA(Phe) ⇌ Diphosphate + AMP + L-Phenylalanyl-tRNA(Phe)  (cytosol)